Path2Models BMID000000142451: Fatty acid degradation
Organism: Streptomyces albus J1074
28 reactions and 29 genes.
The model assigns no subsystems; reactions are grouped by the KEGG pathway of their KEGG reaction, so a group may be only a fragment of its pathway. Arrows are two-way because the pipeline did not curate directions.

reaction | equation | compartment | EC | gene rule | PMID
MNXR2899_i: (S)-3-Hydroxybutanoyl-CoA:NAD+ oxidoreductase | H(+) + NADH(2-) + acetoacetyl-CoA(4-) ⇌ (S)-3-hydroxybutanoyl-CoA(4-) + NAD(+) | intracellular | 1.1.1.157, 1.1.1.211, 1.1.1.35 | XNR_0300 or XNR_0008 or XNR_0221 or XNR_0454 or XNR_1452 or XNR_2160 or XNR_5241 or XNR_5931 | -
MNXR1863_i: (S)-3-Hydroxybutanoyl-CoA hydro-lyase | H2O + crotonoyl-CoA(4-) ⇌ (S)-3-hydroxybutanoyl-CoA(4-) | intracellular | 4.2.1.-, 4.2.1.116, 4.2.1.17, 4.2.1.55 | XNR_0150 or XNR_0152 or XNR_0300 or XNR_0335 or XNR_2271 | -
MNXR6494_i: (S)-3-Hydroxybutanoyl-CoA 3-epimerase | (R)-3-hydroxybutanoyl-CoA(4-) ⇌ (S)-3-hydroxybutanoyl-CoA(4-) | intracellular | 5.1.2.3 | XNR_0300 | -
MNXR2901_i: (S)-hydroxyhexanoyl-CoA:NAD+ oxidoreductase | H(+) + NADH(2-) + 3-oxohexanoyl-CoA ⇌ (S)-3-hydroxyhexanoyl-CoA + NAD(+) | intracellular | 1.1.1.211, 1.1.1.35 | XNR_0300 | -
MNXR1866_i: (S)-Hydroxyhexanoyl-CoA hydro-lyase | H2O + trans-hex-2-enoyl-CoA ⇌ (S)-3-hydroxyhexanoyl-CoA | intracellular | 4.2.1.-, 4.2.1.17, 4.2.1.74 | XNR_0150 or XNR_0152 or XNR_0300 or XNR_0335 or XNR_2271 | -
MNXR2902_i: (S)-hydroxyoctanoyl-CoA:NAD+ oxidoreductase | H(+) + NADH(2-) + 3-oxooctanoyl-CoA ⇌ (S)-3-hydroxyoctanoyl-CoA + NAD(+) | intracellular | 1.1.1.211, 1.1.1.35 | XNR_0300 | -
MNXR1867_i: (S)-Hydroxyoctanoyl-CoA hydro-lyase | H2O + trans-oct-2-enoyl-CoA ⇌ (S)-3-hydroxyoctanoyl-CoA | intracellular | 4.2.1.17, 4.2.1.74 | XNR_0150 or XNR_0152 or XNR_0300 or XNR_0335 or XNR_2271 | -
MNXR2903_i: (S)-hydroxydecanoyl-CoA:NAD+ oxidoreductase | H(+) + NADH(2-) + 3-oxodecanoyl-CoA ⇌ (S)-3-hydroxydecanoyl-CoA + NAD(+) | intracellular | 1.1.1.211, 1.1.1.35 | XNR_0300 | -
MNXR1868_i: (S)-Hydroxydecanoyl-CoA hydro-lyase | H2O + trans-dec-2-enoyl-CoA ⇌ (S)-3-hydroxydecanoyl-CoA | intracellular | 4.2.1.17, 4.2.1.74 | XNR_0150 or XNR_0152 or XNR_0300 or XNR_0335 or XNR_2271 | -
MNXR2904_i: (S)-3-hydroxydodecanoyl-CoA:NAD+ oxidoreductase | H(+) + NADH(2-) + 3-oxolauroyl-CoA ⇌ (S)-3-hydroxylauroyl-CoA + NAD(+) | intracellular | 1.1.1.211, 1.1.1.35 | XNR_0300 | -
MNXR1869_i: (S)-3-Hydroxydodecanoyl-CoA hydro-lyase | H2O + trans-dodec-2-enoyl-CoA(4-) ⇌ (S)-3-hydroxylauroyl-CoA | intracellular | 4.2.1.17, 4.2.1.74 | XNR_0150 or XNR_0152 or XNR_0300 or XNR_0335 or XNR_2271 | -
MNXR5765_i: primary_alcohol:NAD+ oxidoreductase | H(+) + NADH(2-) + aldehyde ⇌ NAD(+) + a primary alcohol | intracellular | 1.1.1.1, 1.1.1.71 | XNR_3104 or XNR_5118 or XNR_5598 or XNR_5704 | -
MNXR2905_i: (S)-3-Hydroxytetradecanoyl-CoA:NAD+ oxidoreductase | H(+) + NADH(2-) + 3-oxotetradecanoyl-CoA ⇌ (S)-3-hydroxytetradecanoyl-CoA + NAD(+) | intracellular | 1.1.1.211, 1.1.1.35 | XNR_0300 | -
MNXR1870_i: (S)-3-Hydroxytetradecanoyl-CoA hydro-lyase | H2O + trans-tetradec-2-enoyl-CoA ⇌ (S)-3-hydroxytetradecanoyl-CoA | intracellular | 4.2.1.17, 4.2.1.74 | XNR_0150 or XNR_0152 or XNR_0300 or XNR_0335 or XNR_2271 | -
MNXR2906_i: (S)-3-Hydroxyhexadecanoyl-CoA:NAD+ oxidoreductase | H(+) + NADH(2-) + 3-oxopalmitoyl-CoA(4-) ⇌ NAD(+) + (S)-3-hydroxypalmitoyl-CoA | intracellular | 1.1.1.211, 1.1.1.35 | XNR_0300 | -
MNXR1871_i: (S)-3-Hydroxyhexadecanoyl-CoA hydro-lyase | H2O + (E)-hexadec-2-enoyl-CoA ⇌ (S)-3-hydroxypalmitoyl-CoA | intracellular | 4.2.1.17, 4.2.1.74 | XNR_0150 or XNR_0152 or XNR_0300 or XNR_0335 or XNR_2271 | -
MNXR41664_i: cis,cis-3,6-Dodecadienoyl-CoA delta3-cis-delta2-trans-isomerase | trans,cis-Lauro-2,6-dienoyl-CoA ⇌ cis,cis-3,6-Dodecadienoyl-CoA | intracellular | 5.3.3.8 | XNR_0300 | -
MNXR343_i: butanoyl-CoA:acetyl-CoA C-butanoyltransferase | CoA + 3-oxohexanoyl-CoA ⇌ acetyl-CoA(4-) + butanoyl-CoA | intracellular | 2.3.1.155, 2.3.1.16, 2.3.1.9 | XNR_0217 or XNR_0301 or XNR_1438 or XNR_1987 or XNR_3582 | -
MNXR341_i: Acetyl-CoA:acetyl-CoA C-acetyltransferase | CoA + acetoacetyl-CoA(4-) ⇌ 2 acetyl-CoA(4-) | intracellular | 2.3.1.16, 2.3.1.9 | XNR_0217 or XNR_0301 or XNR_1438 or XNR_1987 or XNR_3582 | -
MNXR54960_i: Butanoyl-CoA:oxygen 2-oxidoreductase | H(+) + crotonoyl-CoA(4-) + FADH2 ⇌ H(+) + butanoyl-CoA + FAD | intracellular | 1.3.3.6, 1.3.8.1, 1.3.8.7, 1.3.99.-, 1.3.99.2, 1.3.99.3 | XNR_2339 or XNR_5735 | -
MNXR55598_i: Glutaryl-CoA:(acceptor) 2,3-oxidoreductase (decarboxylating) | H(+) + CO(2) + crotonoyl-CoA(4-) + FADH2 ⇌ 2 H(+) + glutaryl-CoA(5-) + FAD | intracellular | 1.3.8.6, 1.3.99.7 | XNR_4571 | -
MNXR2003_i: Palmitate:CoA ligase (AMP-forming) | diphosphate(3-) + AMP + palmitoyl-CoA ⇌ palmitate + CoA + ATP | intracellular | 6.2.1.12, 6.2.1.3 | XNR_0403 or XNR_3583 or XNR_4377 or XNR_4749 or XNR_5131 | -
MNXR54961_i: Hexanoyl-CoA:(acceptor) 2,3-oxidoreductase | H(+) + FADH2 + trans-hex-2-enoyl-CoA ⇌ H(+) + hexanoyl-CoA + FAD | intracellular | 1.3.3.6, 1.3.8.1, 1.3.8.7, 1.3.8.8, 1.3.99.-, 1.3.99.13, 1.3.99.2, 1.3.99.3 | XNR_2339 or XNR_5735 | -
MNXR54962_i: Octanoyl-CoA:oxygen 2-oxidoreductase | H(+) + octanoyl-CoA(4-) + FAD ⇌ H(+) + FADH2 + trans-oct-2-enoyl-CoA | intracellular | 1.3.3.6, 1.3.8.7, 1.3.8.8, 1.3.99.-, 1.3.99.13, 1.3.99.3 | XNR_2339 or XNR_5735 | -
MNXR54963_i: Decanoyl-CoA:(acceptor) 2,3-oxidoreductase | H(+) + FADH2 + trans-dec-2-enoyl-CoA ⇌ H(+) + decanoyl-CoA + FAD | intracellular | 1.3.3.6, 1.3.8.7, 1.3.8.8, 1.3.99.-, 1.3.99.13, 1.3.99.3 | XNR_2339 or XNR_5735 | -
MNXR54964_i: Lauroyl-CoA:(acceptor) 2,3-oxidoreductase | H(+) + lauroyl-CoA(4-) + FAD ⇌ H(+) + FADH2 + trans-dodec-2-enoyl-CoA(4-) | intracellular | 1.3.3.6, 1.3.8.7, 1.3.8.8, 1.3.99.-, 1.3.99.13, 1.3.99.3 | XNR_2339 or XNR_5735 | -
MNXR54965_i: Tetradecanoyl-CoA:(acceptor) 2,3-oxidoreductase | H(+) + myristoyl-CoA(4-) + FAD ⇌ H(+) + FADH2 + trans-tetradec-2-enoyl-CoA | intracellular | 1.3.3.6, 1.3.8.7, 1.3.8.8, 1.3.8.9, 1.3.99.-, 1.3.99.13, 1.3.99.3 | XNR_2339 or XNR_5735 | -
MNXR54966_i: Palmitoyl-CoA:oxygen 2-oxidoreductase | H(+) + palmitoyl-CoA + FAD ⇌ H(+) + FADH2 + (E)-hexadec-2-enoyl-CoA | intracellular | 1.3.3.6, 1.3.8.7, 1.3.8.8, 1.3.8.9, 1.3.99.-, 1.3.99.13, 1.3.99.3 | XNR_2339 or XNR_5735 | -